Peptidoglycan biosynthesis in Lactococcus cremoris subsp. cremoris MG1363
Subsystem of Lactococcus lactis subsp. cremoris MG1363_GCF_000009425.1.seed (wupeng1998/PEAR), a genome-scale metabolic model of Lactococcus cremoris subsp. cremoris MG1363. It holds 8 reactions and 6 genes.
The model file names no subsystems; reactions are grouped by the subsystem or pathway that their identifiers have in BiGG, VMH, KEGG or MetaCyc, so a group may be only a fragment of its pathway.

1. UDP-N-acetylmuramoyl-L-alanyl-D-glutamate:L-lysine gamma-ligase (ADP-forming) (rxn02009_c0), EC 6.3.2.7
   ATP + L-Lysine + UDP-N-acetylmuramoyl-L-alanyl-D-glutamate → ADP + Phosphate + H+ + UDP-N-acetylmuramoyl-L-alanyl-D-glutamyl-L-lysine  (cytosol)
   Genes: WP_011835723.1

2. UDP-N-acetylmuramoyl-L-alanyl-D-glutamyl-L-lysine:alanyl-D-alanine (rxn03141_c0), EC 6.3.2.10
   ATP + Ala-Ala + UDP-N-acetylmuramoyl-L-alanyl-gamma-D-glutamyl-L-lysine → ADP + Phosphate + H+ + UDPMurAc(oyl-L-Ala-D-gamma-Glu-L-Lys-D-Ala-D-Ala)  (cytosol)
   Genes: WP_011834419.1

3. UDPMurAc(oyl-L-Ala-D-gamma-Glu-L-Lys-D-Ala-D-Ala):undecaprenyl-phosphate phospho-N-acetylmuramoyl-pentapeptide-transferase (rxn03903_c0), EC 2.7.8.13
   Undecaprenylphosphate + UDPMurAc(oyl-L-Ala-D-gamma-Glu-L-Lys-D-Ala-D-Ala) ⇌ UMP + MurAc(oyl-L-Ala-D-gamma-Glu-L-Lys-D-Ala-D-Ala)-diphospho- undecaprenol  (cytosol)
   Genes: WP_011835486.1

4. UDP-N-acetylmuramoyl-L-alanyl-gamma-D-glutamyl-meso-2,6-diaminopimeloyl-D-alanyl-D-alanine:undecaprenyl-phosphate phospho-N-acetylmuramoyl-pentapeptide-transferase (rxn03904_c0), EC 2.7.8.13
   Undecaprenylphosphate + UDP-N-acetylmuramoyl-L-alanyl-D-glutamyl-6-carboxy-L-lysyl-D-alanyl- D-alanine ⇌ UMP + Undecaprenyl-diphospho-N-acetylmuramoyl-L-alanyl-D-glutamyl-meso-2-6-diaminopimeloyl-D-alanyl-D-alanine  (cytosol)
   Genes: WP_011835486.1

5. UDP-N-acetyl-D-glucosamine:undecaprenyl-diphospho-N-acetylmuramoyl-L-alanyl-gamma-D-glutamyl-meso-2,6-diaminopimeloyl-D-alanyl-D-alanine 4-beta-N-acetylglucosaminlytransferase (rxn03408_c0), EC 2.4.1.227
   UDP-N-acetylglucosamine + Undecaprenyl-diphospho-N-acetylmuramoyl-L-alanyl-D-glutamyl-meso-2-6-diaminopimeloyl-D-alanyl-D-alanine ⇌ UDP + Undecaprenyl-diphospho-N-acetylmuramoyl--N-acetylglucosamine-L-ala-D-glu-meso-2-6-diaminopimeloyl-D-ala-D-ala  (cytosol)
   Genes: WP_011676626.1

6. UDP-N-acetyl-D-glucosamine:N-acetyl-alpha-D-muramyl(oyl-L-Ala-gamma-D-Glu-L-Lys-D-Ala-D-Ala)-diphosphoundecaprenol 4-beta-N-acetylglucosaminlytransferase (rxn03933_c0), EC 2.4.1.227
   UDP-N-acetylglucosamine + MurAc(oyl-L-Ala-D-gamma-Glu-L-Lys-D-Ala-D-Ala)-diphospho- undecaprenol ⇌ UDP + Undecaprenyl-diphospho-N-acetylmuramoyl-(N-acetylglucosamine)-L-alanyl-gamma-D-glutamyl-L-lysyl-D-alanyl-D-alanine  (cytosol)
   Genes: WP_011676626.1

7. Undecaprenyl-diphospho-N-acetylmuramoyl-(N-acetylglucosamine)-L-alanyl-gamma-D-glutamyl-L-lysyl-D-alanyl-D-alanine:ammonia ligase (ADP-forming) (rxn03407_c0), EC 6.3.5.-
   ATP + NH3 + Undecaprenyl-diphospho-N-acetylmuramoyl-(N-acetylglucosamine)-L-alanyl-gamma-D-glutamyl-L-lysyl-D-alanyl-D-alanine → ADP + Phosphate + H+ + Undecaprenyl-diphospho-N-acetylmuramoyl-(N-acetylglucosamine)-L-alanyl-D-isoglutaminyl-L-lysyl-D-alanyl-D-alanine  (cytosol)
   Genes: WP_011836113.1

8. Undecaprenyl-diphosphate phosphohydrolase (rxn03901_c0), EC 3.6.1.27
   H2O + Bactoprenyl diphosphate → Phosphate + 2 H+ + Undecaprenylphosphate  (cytosol)
   Genes: WP_011836105.1